# Naphthalene degradation - Yersinia pestis El Dorado
KEGG pathway ypl00626
Organism: Yersinia pestis El Dorado (Prokaryotes > Bacteria > Enterobacteria > Yersinia)
Derived from the reference map by orthology, which does not show that the pathway is active here.
Class: Metabolism > Xenobiotics biodegradation and metabolism

Reactions:
1-Hydroxymethylnaphthalene => 1-Naphthaldehyde. 1-Hydroxymethylnaphthalene + NAD+ <=> 1-Naphthaldehyde + NADH + H+ (R06917, EC 1.1.1.1). Catalysed by S-(hydroxymethyl)glutathione dehydrogenase / alcohol dehydrogenase: CH46_3624; acetaldehyde dehydrogenase / alcohol dehydrogenase: adhE (CH46_2932); alcohol dehydrogenase: fucO (CH46_588).
(2-Naphthyl)methanol => 2-Naphthaldehyde. (2-Naphthyl)methanol + NAD+ <=> 2-Naphthaldehyde + NADH + H+ (R06927, EC 1.1.1.1). Catalysed by S-(hydroxymethyl)glutathione dehydrogenase / alcohol dehydrogenase: CH46_3624; acetaldehyde dehydrogenase / alcohol dehydrogenase: adhE; alcohol dehydrogenase: fucO.
